Transport, extracellular in Homo sapiens (part 8 of 16)
Subsystem of recon3d_qflux_pre190612 (kemplab/FBA-pipeline), a genome-scale metabolic model of Homo sapiens. It holds 2851 reactions and 317 genes.

reaction | equation | compartment | EC | gene rule | PMID
Isochenodeoxycholic acid ABC bile acid transporter | H2O [cytosol] + ATP [cytosol] + Isochenodeoxycholic acid; 3beta,7alpha-Dihydroxy-5beta-cholanic acid [cytosol] -> H+ [cytosol] + ADP [cytosol] + Orthophosphate [cytosol] + Isochenodeoxycholic acid; 3beta,7alpha-Dihydroxy-5beta-cholanic acid [extracellular space] | several | - | (ABCC4) or (ABCC2) or (ABCB11) or (ABCC3) | -
Isochenodeoxycholic acid transport via sodium cotransport | 2 Sodium [extracellular space] + Isochenodeoxycholic acid; 3beta,7alpha-Dihydroxy-5beta-cholanic acid [extracellular space] -> 2 Sodium [cytosol] + Isochenodeoxycholic acid; 3beta,7alpha-Dihydroxy-5beta-cholanic acid [cytosol] | several | - | (SLC10A1) or (SLC10A2) | -
hyocholic acid ABC bile acid transporter | H2O [cytosol] + ATP [cytosol] + Hyocholic acid; gamma-Muricholate [cytosol] -> H+ [cytosol] + ADP [cytosol] + Orthophosphate [cytosol] + Hyocholic acid; gamma-Muricholate [extracellular space] | several | - | (ABCC2) or (ABCB11) or (ABCC3) | -
hyocholic acid transport via sodium cotransport | 2 Sodium [extracellular space] + Hyocholic acid; gamma-Muricholate [extracellular space] -> 2 Sodium [cytosol] + Hyocholic acid; gamma-Muricholate [cytosol] | several | - | (SLC10A1) or (SLC10A2) | -
Bile salt transport (hyocholic acid) | Hyocholic acid; gamma-Muricholate [cytosol] <-> Hyocholic acid; gamma-Muricholate [endoplasmic reticulum] | several | - | - | -
Resistance-Nodulation-Cell Division (Rnd) Tcdb:2.A.60.1.14 | Bicarbonate [cytosol] + Taurolithocholate [extracellular space] + Glutathionyl-Leuc4 [cytosol] -> Bicarbonate [extracellular space] + Taurolithocholate [cytosol] + Glutathionyl-Leuc4 [extracellular space] | several | - | SLCO1A2 | -
Resistance-Nodulation-Cell Division (Rnd) Tcdb:2.A.60.1.14 | Bicarbonate [cytosol] + Taurolithocholate [extracellular space] + 1-(S-Glutathionyl)-2,4-Dinitrobenzene [cytosol] -> Bicarbonate [extracellular space] + Taurolithocholate [cytosol] + 1-(S-Glutathionyl)-2,4-Dinitrobenzene [extracellular space] | several | - | SLCO1A2 | -
Resistance-Nodulation-Cell Division (Rnd) Tcdb:2.A.60.1.14 | Bicarbonate [cytosol] + Taurolithocholate [extracellular space] + S-Glutathionyl-Ethacrynic-Acid [cytosol] -> Bicarbonate [extracellular space] + Taurolithocholate [cytosol] + S-Glutathionyl-Ethacrynic-Acid [extracellular space] | several | - | SLCO1A2 | -
Resistance-Nodulation-Cell Division (Rnd) Tcdb:2.A.60.1.14 | Bicarbonate [cytosol] + Glycolithocholate [extracellular space] + Glutathionyl-Leuc4 [cytosol] -> Bicarbonate [extracellular space] + Glycolithocholate [cytosol] + Glutathionyl-Leuc4 [extracellular space] | several | - | SLCO1A2 | -
Resistance-Nodulation-Cell Division (Rnd) Tcdb:2.A.60.1.14 | Bicarbonate [cytosol] + Glycolithocholate [extracellular space] + 1-(S-Glutathionyl)-2,4-Dinitrobenzene [cytosol] -> Bicarbonate [extracellular space] + Glycolithocholate [cytosol] + 1-(S-Glutathionyl)-2,4-Dinitrobenzene [extracellular space] | several | - | SLCO1A2 | -
Resistance-Nodulation-Cell Division (Rnd) Tcdb:2.A.60.1.14 | Bicarbonate [cytosol] + Glycolithocholate [extracellular space] + S-Glutathionyl-Ethacrynic-Acid [cytosol] -> Bicarbonate [extracellular space] + Glycolithocholate [cytosol] + S-Glutathionyl-Ethacrynic-Acid [extracellular space] | several | - | SLCO1A2 | -
Resistance-Nodulation-Cell Division (Rnd) Tcdb:2.A.60.1.14 | Bicarbonate [cytosol] + 1-(S-Glutathionyl)-2,4-Dinitrobenzene [cytosol] + Ursodeoxycholate [extracellular space] -> Bicarbonate [extracellular space] + 1-(S-Glutathionyl)-2,4-Dinitrobenzene [extracellular space] + Ursodeoxycholate [cytosol] | several | - | SLCO1A2 | -
Resistance-Nodulation-Cell Division (Rnd) Tcdb:2.A.60.1.14 | Bicarbonate [cytosol] + S-Glutathionyl-Ethacrynic-Acid [cytosol] + Ursodeoxycholate [extracellular space] -> Bicarbonate [extracellular space] + S-Glutathionyl-Ethacrynic-Acid [extracellular space] + Ursodeoxycholate [cytosol] | several | - | SLCO1A2 | -
Resistance-Nodulation-Cell Division (Rnd) Tcdb:2.A.60.1.14 | Bicarbonate [cytosol] + Tauroursodeoxycholate [extracellular space] + Glutathionyl-Leuc4 [cytosol] -> Bicarbonate [extracellular space] + Tauroursodeoxycholate [cytosol] + Glutathionyl-Leuc4 [extracellular space] | several | - | SLCO1A2 | -
Resistance-Nodulation-Cell Division (Rnd) Tcdb:2.A.60.1.14 | Bicarbonate [cytosol] + Tauroursodeoxycholate [extracellular space] + 1-(S-Glutathionyl)-2,4-Dinitrobenzene [cytosol] -> Bicarbonate [extracellular space] + Tauroursodeoxycholate [cytosol] + 1-(S-Glutathionyl)-2,4-Dinitrobenzene [extracellular space] | several | - | SLCO1A2 | -
Resistance-Nodulation-Cell Division (Rnd) Tcdb:2.A.60.1.14 | Bicarbonate [cytosol] + Tauroursodeoxycholate [extracellular space] + S-Glutathionyl-Ethacrynic-Acid [cytosol] -> Bicarbonate [extracellular space] + Tauroursodeoxycholate [cytosol] + S-Glutathionyl-Ethacrynic-Acid [extracellular space] | several | - | SLCO1A2 | -
Resistance-Nodulation-Cell Division (Rnd) Tcdb:2.A.60.1.14 | Bicarbonate [cytosol] + Glycoursodeoxycholate [extracellular space] + Glutathionyl-Leuc4 [cytosol] -> Bicarbonate [extracellular space] + Glycoursodeoxycholate [cytosol] + Glutathionyl-Leuc4 [extracellular space] | several | - | SLCO1A2 | -
Resistance-Nodulation-Cell Division (Rnd) Tcdb:2.A.60.1.14 | Bicarbonate [cytosol] + Glycoursodeoxycholate [extracellular space] + 1-(S-Glutathionyl)-2,4-Dinitrobenzene [cytosol] -> Bicarbonate [extracellular space] + Glycoursodeoxycholate [cytosol] + 1-(S-Glutathionyl)-2,4-Dinitrobenzene [extracellular space] | several | - | SLCO1A2 | -
Resistance-Nodulation-Cell Division (Rnd) Tcdb:2.A.60.1.14 | Bicarbonate [cytosol] + Glycoursodeoxycholate [extracellular space] + S-Glutathionyl-Ethacrynic-Acid [cytosol] -> Bicarbonate [extracellular space] + Glycoursodeoxycholate [cytosol] + S-Glutathionyl-Ethacrynic-Acid [extracellular space] | several | - | SLCO1A2 | -
Resistance-Nodulation-Cell Division (Rnd) Tcdb:2.A.60.1.14 | Bicarbonate [cytosol] + Glutathionyl-Leuc4 [cytosol] + Sulfoglycolithocholate [extracellular space] -> Bicarbonate [extracellular space] + Glutathionyl-Leuc4 [extracellular space] + Sulfoglycolithocholate [cytosol] | several | - | SLCO1A2 | -
Resistance-Nodulation-Cell Division (Rnd) Tcdb:2.A.60.1.14 | Bicarbonate [cytosol] + 1-(S-Glutathionyl)-2,4-Dinitrobenzene [cytosol] + Sulfoglycolithocholate [extracellular space] -> Bicarbonate [extracellular space] + 1-(S-Glutathionyl)-2,4-Dinitrobenzene [extracellular space] + Sulfoglycolithocholate [cytosol] | several | - | SLCO1A2 | -
Resistance-Nodulation-Cell Division (Rnd) Tcdb:2.A.60.1.14 | Bicarbonate [cytosol] + S-Glutathionyl-Ethacrynic-Acid [cytosol] + Sulfoglycolithocholate [extracellular space] -> Bicarbonate [extracellular space] + S-Glutathionyl-Ethacrynic-Acid [extracellular space] + Sulfoglycolithocholate [cytosol] | several | - | SLCO1A2 | -
Resistance-Nodulation-Cell Division (Rnd) Tcdb:2.A.60.1.14 | Bicarbonate [cytosol] + Glutathionyl-Leuc4 [cytosol] + Sulfotaurolithocholate [extracellular space] -> Bicarbonate [extracellular space] + Glutathionyl-Leuc4 [extracellular space] + Sulfotaurolithocholate [cytosol] | several | - | SLCO1A2 | -
Resistance-Nodulation-Cell Division (Rnd) Tcdb:2.A.60.1.14 | Bicarbonate [cytosol] + 1-(S-Glutathionyl)-2,4-Dinitrobenzene [cytosol] + Sulfotaurolithocholate [extracellular space] -> Bicarbonate [extracellular space] + 1-(S-Glutathionyl)-2,4-Dinitrobenzene [extracellular space] + Sulfotaurolithocholate [cytosol] | several | - | SLCO1A2 | -
Resistance-Nodulation-Cell Division (Rnd) Tcdb:2.A.60.1.14 | Bicarbonate [cytosol] + S-Glutathionyl-Ethacrynic-Acid [cytosol] + Sulfotaurolithocholate [extracellular space] -> Bicarbonate [extracellular space] + S-Glutathionyl-Ethacrynic-Acid [extracellular space] + Sulfotaurolithocholate [cytosol] | several | - | SLCO1A2 | -
Resistance-Nodulation-Cell Division (Rnd) Tcdb:2.A.60.1.14 | Bicarbonate [cytosol] + Sulfochenodeoxycholate [extracellular space] + Glutathionyl-Leuc4 [cytosol] -> Bicarbonate [extracellular space] + Sulfochenodeoxycholate [cytosol] + Glutathionyl-Leuc4 [extracellular space] | several | - | SLCO1A2 | -
Resistance-Nodulation-Cell Division (Rnd) Tcdb:2.A.60.1.14 | Bicarbonate [cytosol] + Sulfochenodeoxycholate [extracellular space] + 1-(S-Glutathionyl)-2,4-Dinitrobenzene [cytosol] -> Bicarbonate [extracellular space] + Sulfochenodeoxycholate [cytosol] + 1-(S-Glutathionyl)-2,4-Dinitrobenzene [extracellular space] | several | - | SLCO1A2 | -
Resistance-Nodulation-Cell Division (Rnd) Tcdb:2.A.60.1.14 | Bicarbonate [cytosol] + Sulfochenodeoxycholate [extracellular space] + S-Glutathionyl-Ethacrynic-Acid [cytosol] -> Bicarbonate [extracellular space] + Sulfochenodeoxycholate [cytosol] + S-Glutathionyl-Ethacrynic-Acid [extracellular space] | several | - | SLCO1A2 | -
Resistance-Nodulation-Cell Division (Rnd) Tcdb:2.A.60.1.14 | Bicarbonate [cytosol] + Bilirubin [extracellular space] + Glutathionyl-Leuc4 [cytosol] -> Bicarbonate [extracellular space] + Bilirubin [cytosol] + Glutathionyl-Leuc4 [extracellular space] | several | - | SLCO1A2 | -
Resistance-Nodulation-Cell Division (Rnd) Tcdb:2.A.60.1.14 | Bicarbonate [cytosol] + Bilirubin [extracellular space] + 1-(S-Glutathionyl)-2,4-Dinitrobenzene [cytosol] -> Bicarbonate [extracellular space] + Bilirubin [cytosol] + 1-(S-Glutathionyl)-2,4-Dinitrobenzene [extracellular space] | several | - | SLCO1A2 | -
Resistance-Nodulation-Cell Division (Rnd) Tcdb:2.A.60.1.14 | Bicarbonate [cytosol] + Bilirubin [extracellular space] + S-Glutathionyl-Ethacrynic-Acid [cytosol] -> Bicarbonate [extracellular space] + Bilirubin [cytosol] + S-Glutathionyl-Ethacrynic-Acid [extracellular space] | several | - | SLCO1A2 | -
Resistance-Nodulation-Cell Division (Rnd) Tcdb:2.A.60.1.14 | Bicarbonate [cytosol] + L-Thyroxine [extracellular space] + Glutathionyl-Leuc4 [cytosol] -> Bicarbonate [extracellular space] + L-Thyroxine [cytosol] + Glutathionyl-Leuc4 [extracellular space] | several | - | SLCO1A2 | -
T4 Transport via Facilitated Diffusion | L-Thyroxine [extracellular space] <-> L-Thyroxine [cytosol] | several | - | SLC16A2 | -
Resistance-Nodulation-Cell Division (Rnd) Tcdb:2.A.60.1.14 | Bicarbonate [cytosol] + L-Thyroxine [extracellular space] + 1-(S-Glutathionyl)-2,4-Dinitrobenzene [cytosol] -> Bicarbonate [extracellular space] + L-Thyroxine [cytosol] + 1-(S-Glutathionyl)-2,4-Dinitrobenzene [extracellular space] | several | - | SLCO1A2 | -
Resistance-Nodulation-Cell Division (Rnd) Tcdb:2.A.60.1.14 | Bicarbonate [cytosol] + L-Thyroxine [extracellular space] + S-Glutathionyl-Ethacrynic-Acid [cytosol] -> Bicarbonate [extracellular space] + L-Thyroxine [cytosol] + S-Glutathionyl-Ethacrynic-Acid [extracellular space] | several | - | SLCO1A2 | -
Resistance-Nodulation-Cell Division (Rnd) Tcdb:2.A.60.1.14 | Bicarbonate [cytosol] + 3,3,5-Triiodo-L-Thyronine [extracellular space] + Glutathionyl-Leuc4 [cytosol] -> Bicarbonate [extracellular space] + 3,3,5-Triiodo-L-Thyronine [cytosol] + Glutathionyl-Leuc4 [extracellular space] | several | - | SLCO1A2 | -
T3 Transport via Facilitated Diffusion | 3,3,5-Triiodo-L-Thyronine [extracellular space] <-> 3,3,5-Triiodo-L-Thyronine [cytosol] | several | - | SLC16A2 | -
Resistance-Nodulation-Cell Division (Rnd) Tcdb:2.A.60.1.14 | Bicarbonate [cytosol] + 3,3,5-Triiodo-L-Thyronine [extracellular space] + 1-(S-Glutathionyl)-2,4-Dinitrobenzene [cytosol] -> Bicarbonate [extracellular space] + 3,3,5-Triiodo-L-Thyronine [cytosol] + 1-(S-Glutathionyl)-2,4-Dinitrobenzene [extracellular space] | several | - | SLCO1A2 | -
Resistance-Nodulation-Cell Division (Rnd) Tcdb:2.A.60.1.14 | Bicarbonate [cytosol] + 3,3,5-Triiodo-L-Thyronine [extracellular space] + S-Glutathionyl-Ethacrynic-Acid [cytosol] -> Bicarbonate [extracellular space] + 3,3,5-Triiodo-L-Thyronine [cytosol] + S-Glutathionyl-Ethacrynic-Acid [extracellular space] | several | - | SLCO1A2 | -
Resistance-Nodulation-Cell Division (Rnd) Tcdb:2.A.60.1.14 | Bicarbonate [cytosol] + Glutathionyl-Leuc4 [cytosol] + 3,3',5'-Triiodothyronine [extracellular space] -> Bicarbonate [extracellular space] + Glutathionyl-Leuc4 [extracellular space] + 3,3',5'-Triiodothyronine [cytosol] | several | - | SLCO1A2 | -
Resistance-Nodulation-Cell Division (Rnd) Tcdb:2.A.60.1.14 | Bicarbonate [cytosol] + 1-(S-Glutathionyl)-2,4-Dinitrobenzene [cytosol] + 3,3',5'-Triiodothyronine [extracellular space] -> Bicarbonate [extracellular space] + 1-(S-Glutathionyl)-2,4-Dinitrobenzene [extracellular space] + 3,3',5'-Triiodothyronine [cytosol] | several | - | SLCO1A2 | -
Resistance-Nodulation-Cell Division (Rnd) Tcdb:2.A.60.1.14 | Bicarbonate [cytosol] + S-Glutathionyl-Ethacrynic-Acid [cytosol] + 3,3',5'-Triiodothyronine [extracellular space] -> Bicarbonate [extracellular space] + S-Glutathionyl-Ethacrynic-Acid [extracellular space] + 3,3',5'-Triiodothyronine [cytosol] | several | - | SLCO1A2 | -
Resistance-Nodulation-Cell Division (Rnd) Tcdb:2.A.60.1.14 | Bicarbonate [cytosol] + Prostaglandin E2 [extracellular space] + Glutathionyl-Leuc4 [cytosol] -> Bicarbonate [extracellular space] + Prostaglandin E2 [cytosol] + Glutathionyl-Leuc4 [extracellular space] | several | - | SLCO1A2 | -
Prostaglandin Uniport | Prostaglandin E2 [extracellular space] <-> Prostaglandin E2 [cytosol] | several | - | (SLC22A1) or (SLC22A2) | -
Prostaglandine E2 Transport (ATP-Dependent) | H2O [cytosol] + ATP [cytosol] + Prostaglandin E2 [cytosol] -> H+ [cytosol] + ADP [cytosol] + Orthophosphate [cytosol] + Prostaglandin E2 [extracellular space] | several | - | ABCC4 | -
Resistance-Nodulation-Cell Division (Rnd) Tcdb:2.A.60.1.14 | Bicarbonate [cytosol] + Prostaglandin E2 [extracellular space] + 1-(S-Glutathionyl)-2,4-Dinitrobenzene [cytosol] -> Bicarbonate [extracellular space] + Prostaglandin E2 [cytosol] + 1-(S-Glutathionyl)-2,4-Dinitrobenzene [extracellular space] | several | - | SLCO1A2 | -
Resistance-Nodulation-Cell Division (Rnd) Tcdb:2.A.60.1.14 | Bicarbonate [cytosol] + Prostaglandin E2 [extracellular space] + S-Glutathionyl-Ethacrynic-Acid [cytosol] -> Bicarbonate [extracellular space] + Prostaglandin E2 [cytosol] + S-Glutathionyl-Ethacrynic-Acid [extracellular space] | several | - | SLCO1A2 | -
Resistance-Nodulation-Cell Division (Rnd) Tcdb:2.A.60.1.5 | Bicarbonate [cytosol] + Arachidonate [extracellular space] + S-Glutathionyl-Ethacrynic-Acid [cytosol] -> Bicarbonate [extracellular space] + Arachidonate [cytosol] + S-Glutathionyl-Ethacrynic-Acid [extracellular space] | several | - | SLCO1B1 | -
Resistance-Nodulation-Cell Division (Rnd) Tcdb:2.A.60.1.5 | Bicarbonate [cytosol] + Leukotriene C4 [extracellular space] + Glutathionyl-Leuc4 [cytosol] -> Bicarbonate [extracellular space] + Leukotriene C4 [cytosol] + Glutathionyl-Leuc4 [extracellular space] | several | - | SLCO1B1 | -
Organic Anion Transporter 5 Utilized Transport | Leukotriene C4 [extracellular space] <-> Leukotriene C4 [cytosol] | several | - | SLC22A10 | -
Resistance-Nodulation-Cell Division (Rnd) Tcdb:2.A.60.1.5 | Bicarbonate [cytosol] + Leukotriene C4 [extracellular space] + 1-(S-Glutathionyl)-2,4-Dinitrobenzene [cytosol] -> Bicarbonate [extracellular space] + Leukotriene C4 [cytosol] + 1-(S-Glutathionyl)-2,4-Dinitrobenzene [extracellular space] | several | - | SLCO1B1 | -
Resistance-Nodulation-Cell Division (Rnd) Tcdb:2.A.60.1.5 | Bicarbonate [cytosol] + Leukotriene C4 [extracellular space] + S-Glutathionyl-Ethacrynic-Acid [cytosol] -> Bicarbonate [extracellular space] + Leukotriene C4 [cytosol] + S-Glutathionyl-Ethacrynic-Acid [extracellular space] | several | - | SLCO1B1 | -
Resistance-Nodulation-Cell Division (Rnd) Tcdb:2.A.60.1.5 | Bicarbonate [cytosol] + Estrone 3-Sulfate [extracellular space] + 1-(S-Glutathionyl)-2,4-Dinitrobenzene [cytosol] -> Bicarbonate [extracellular space] + Estrone 3-Sulfate [cytosol] + 1-(S-Glutathionyl)-2,4-Dinitrobenzene [extracellular space] | several | - | SLCO1B1 | -
Resistance-Nodulation-Cell Division (Rnd) Tcdb:2.A.60.1.5 | Bicarbonate [cytosol] + Estrone 3-Sulfate [extracellular space] + S-Glutathionyl-Ethacrynic-Acid [cytosol] -> Bicarbonate [extracellular space] + Estrone 3-Sulfate [cytosol] + S-Glutathionyl-Ethacrynic-Acid [extracellular space] | several | - | SLCO1B1 | -
Resistance-Nodulation-Cell Division (Rnd) Tcdb:2.A.60.1.5 | Bicarbonate [cytosol] + 3Beta-Hydroxyandrost-5-En-17-One 3-Sulfate [extracellular space] + 1-(S-Glutathionyl)-2,4-Dinitrobenzene [cytosol] -> Bicarbonate [extracellular space] + 3Beta-Hydroxyandrost-5-En-17-One 3-Sulfate [cytosol] + 1-(S-Glutathionyl)-2,4-Dinitrobenzene [extracellular space] | several | - | SLCO1B1 | -
Resistance-Nodulation-Cell Division (Rnd) Tcdb:2.A.60.1.5 | Bicarbonate [cytosol] + 3Beta-Hydroxyandrost-5-En-17-One 3-Sulfate [extracellular space] + S-Glutathionyl-Ethacrynic-Acid [cytosol] -> Bicarbonate [extracellular space] + 3Beta-Hydroxyandrost-5-En-17-One 3-Sulfate [cytosol] + S-Glutathionyl-Ethacrynic-Acid [extracellular space] | several | - | SLCO1B1 | -
Resistance-Nodulation-Cell Division (Rnd) Tcdb:2.A.60.1.5 | Bicarbonate [cytosol] + Bis(Beta-Glucosyluronate)Bilirubin [extracellular space] + Glutathionyl-Leuc4 [cytosol] -> Bicarbonate [extracellular space] + Bis(Beta-Glucosyluronate)Bilirubin [cytosol] + Glutathionyl-Leuc4 [extracellular space] | several | - | SLCO1B1 | -
Resistance-Nodulation-Cell Division (Rnd) Tcdb:2.A.60.1.5 | Bicarbonate [cytosol] + Bis(Beta-Glucosyluronate)Bilirubin [extracellular space] + 1-(S-Glutathionyl)-2,4-Dinitrobenzene [cytosol] -> Bicarbonate [extracellular space] + Bis(Beta-Glucosyluronate)Bilirubin [cytosol] + 1-(S-Glutathionyl)-2,4-Dinitrobenzene [extracellular space] | several | - | SLCO1B1 | -
Resistance-Nodulation-Cell Division (Rnd) Tcdb:2.A.60.1.5 | Bicarbonate [cytosol] + Bis(Beta-Glucosyluronate)Bilirubin [extracellular space] + S-Glutathionyl-Ethacrynic-Acid [cytosol] -> Bicarbonate [extracellular space] + Bis(Beta-Glucosyluronate)Bilirubin [cytosol] + S-Glutathionyl-Ethacrynic-Acid [extracellular space] | several | - | SLCO1B1 | -
Bile Acid Intracellular Transport | Taurochenodeoxycholate [extracellular space] <-> Taurochenodeoxycholate [cytosol] | several | - | - | -
ATP-Binding Cassette (ABC) Tcdb:3.A.1.201.2 | H2O [cytosol] + ATP [cytosol] + Taurochenodeoxycholate [cytosol] -> H+ [cytosol] + ADP [cytosol] + Orthophosphate [cytosol] + Taurochenodeoxycholate [extracellular space] | several | - | ABCB11 | -
Glycoside-Pentoside-Hexuronide (Gph):Cation Symporter Tcdb:2.A.28.1.1 | 2 Sodium [extracellular space] + Taurochenodeoxycholate [extracellular space] -> 2 Sodium [cytosol] + Taurochenodeoxycholate [cytosol] | several | - | SLC10A1 | -
HMR 9603 | 3 Sodium [extracellular space] + 2 Chloride [extracellular space] + Glycine Betaine [extracellular space] -> 3 Sodium [cytosol] + Glycine Betaine [cytosol] + 2 Chloride [cytosol] | several | - | SLC6A12 | -
Betaine Transport (Sodium Symport) (2:1) | 2 Sodium [extracellular space] + Glycine Betaine [extracellular space] <-> 2 Sodium [cytosol] + Glycine Betaine [cytosol] | several | - | SLC6A12 | -
HMR 9613 | 2 Sodium [extracellular space] + 4-Aminobutanoate [extracellular space] + Chloride [extracellular space] -> 2 Sodium [cytosol] + 4-Aminobutanoate [cytosol] + Chloride [cytosol] | several | - | (SLC6A1) or (SLC6A11) or (SLC6A13) | -
HMR 9620 | Sodium [extracellular space] + Choline [extracellular space] + Chloride [extracellular space] -> Sodium [cytosol] + Choline [cytosol] + Chloride [cytosol] | several | - | SLC5A7 | -
Folate Transport by Oats | Folate [extracellular space] + Sulfate [cytosol] <-> Folate [cytosol] + Sulfate [extracellular space] | several | - | (SLC22A7) or (SLC22A11) or (SLC22A8) | -
Sulfate Transport via Oxalate Antiport (2:1) | Oxalate [cytosol] + 2 Sulfate [extracellular space] -> Oxalate [extracellular space] + 2 Sulfate [cytosol] | several | - | SLC26A6 | -
Sulfate Transport via Sodium Symport | 2 Sodium [extracellular space] + Sulfate [extracellular space] <-> 2 Sodium [cytosol] + Sulfate [cytosol] | several | - | SLC13A4 | -
Active Transport | H2O [cytosol] + ATP [cytosol] + Sulfate [cytosol] -> H+ [cytosol] + ADP [cytosol] + Orthophosphate [cytosol] + Sulfate [extracellular space] | several | - | - | -
Zinc (Zn2+)-Iron (Fe2+) Permease (Zip), Tcdb:2.A.53.2.2 | Bicarbonate [cytosol] + Sulfate [extracellular space] -> Bicarbonate [extracellular space] + Sulfate [cytosol] | several | - | SLC26A1 | -
Transport of 5-Hydroxyindoleacetate | Sulfate [cytosol] + 5-Hydroxyindoleacetate [extracellular space] <-> 5-Hydroxyindoleacetate [cytosol] + Sulfate [extracellular space] | several | - | SLC4A1 | -
Transport of Quinolinic Acid | Sulfate [cytosol] + Quinolinic Acid [extracellular space] <-> Quinolinic Acid [cytosol] + Sulfate [extracellular space] | several | - | SLC22A6 | -
Transport of Methylmalonate, Antiport with Sulphate | Sulfate [extracellular space] + Methylmalonate [cytosol] <-> Sulfate [cytosol] + Methylmalonate [extracellular space] | several | - | - | -
Transport of Methylmalonate, Antiport with Sulphite | Methylmalonate [cytosol] + Sulfite [extracellular space] <-> Sulfite [cytosol] + Methylmalonate [extracellular space] | several | - | - | -
Transport of Methylmalonate, Antiport with Thio-Sulphate | Thiosulfate [extracellular space] + Methylmalonate [cytosol] <-> Thiosulfate [cytosol] + Methylmalonate [extracellular space] | several | - | - | -
Transport of Methylmalonate, Antiport with Phsophate | Orthophosphate [extracellular space] + Methylmalonate [cytosol] <-> Orthophosphate [cytosol] + Methylmalonate [extracellular space] | several | - | - | -
Thiosulfate Transport via Sodium Symport | 3 Sodium [extracellular space] + Thiosulfate [extracellular space] <-> 3 Sodium [cytosol] + Thiosulfate [cytosol] | several | - | SLC13A1 | -
HMR 3951 | Sodium [cytosol] + Sulfite [cytosol] <-> Sodium [extracellular space] + Sulfite [extracellular space] | several | - | - | -
HMR_7700 | 3 Sodium [extracellular space] + Sulfate [extracellular space] -> 3 Sodium [cytosol] + Sulfate [cytosol] | several | - | SLC13A1 | -
HMR_9590 | 2 H+ [extracellular space] + Sulfate [extracellular space] -> 2 H+ [cytosol] + Sulfate [cytosol] | several | - | (SLC26A1) or (SLC26A2) | -
Folate Transport by Folate Receptors | Folate [extracellular space] -> Folate [cytosol] | several | - | (FOLR1) or (FOLR2) or (FOLR3) | -
Ursodeoxycholic acid transport via sodium cotransport | 2 Sodium [extracellular space] + Ursodeoxycholate [extracellular space] -> 2 Sodium [cytosol] + Ursodeoxycholate [cytosol] | several | - | (SLC10A1) or (SLC10A2) | -
Organic Anion Transporter 5 Utilized Transport | Prostaglandin I2 [extracellular space] <-> Prostaglandin I2 [cytosol] | several | - | SLC22A10 | -
Formation of Prostaglandin I2 | Prostaglandin I2 <-> 15-Keto-Prostaglandin F2A | cytosol | - | - | -
Organic Anion Transporter 5 Utilized Transport | Prostaglandin H2 [extracellular space] <-> Prostaglandin H2 [cytosol] | several | - | SLC22A10 | -
Prostaglandin Uniport | Prostaglandin F2Alpha [extracellular space] <-> Prostaglandin F2Alpha [cytosol] | several | - | (SLC22A1) or (SLC22A2) | -
Resistance-Nodulation-Cell Division (Rnd) Tcdb:2.A.60.1.5 | Bicarbonate [cytosol] + S-Glutathionyl-Ethacrynic-Acid [cytosol] + Prostaglandin-E3 [extracellular space] -> Bicarbonate [extracellular space] + S-Glutathionyl-Ethacrynic-Acid [extracellular space] + Prostaglandin-E3 [cytosol] | several | - | SLCO1B1 | -
Prostaglandine E1 Transport (ATP-Dependent) | H2O [cytosol] + ATP [cytosol] + Prostaglandin E1 [cytosol] -> H+ [cytosol] + ADP [cytosol] + Orthophosphate [cytosol] + Prostaglandin E1 [extracellular space] | several | - | ABCC4 | -
Resistance-Nodulation-Cell Division (Rnd) Tcdb:2.A.60.1.5 | Bicarbonate [cytosol] + Prostaglandin E1 [extracellular space] + Glutathionyl-Leuc4 [cytosol] -> Bicarbonate [extracellular space] + Prostaglandin E1 [cytosol] + Glutathionyl-Leuc4 [extracellular space] | several | - | SLCO1B1 | -
Organic Anion Transporter 5 Utilized Transport | Prostaglandin E1 [extracellular space] <-> Prostaglandin E1 [cytosol] | several | - | SLC22A10 | -
Resistance-Nodulation-Cell Division (Rnd) Tcdb:2.A.60.1.5 | Bicarbonate [cytosol] + Prostaglandin E1 [extracellular space] + 1-(S-Glutathionyl)-2,4-Dinitrobenzene [cytosol] -> Bicarbonate [extracellular space] + Prostaglandin E1 [cytosol] + 1-(S-Glutathionyl)-2,4-Dinitrobenzene [extracellular space] | several | - | SLCO1B1 | -
Resistance-Nodulation-Cell Division (Rnd) Tcdb:2.A.60.1.5 | Bicarbonate [cytosol] + Prostaglandin E1 [extracellular space] + S-Glutathionyl-Ethacrynic-Acid [cytosol] -> Bicarbonate [extracellular space] + Prostaglandin E1 [cytosol] + S-Glutathionyl-Ethacrynic-Acid [extracellular space] | several | - | SLCO1B1 | -
Resistance-Nodulation-Cell Division (Rnd) Tcdb:2.A.60.1.5 | Bicarbonate [cytosol] + S-Glutathionyl-Ethacrynic-Acid [cytosol] + Prostaglandin-A2 [extracellular space] -> Bicarbonate [extracellular space] + S-Glutathionyl-Ethacrynic-Acid [extracellular space] + Prostaglandin-A2 [cytosol] | several | - | SLCO1B1 | -
Arachidonate (N-C18:1) Transport by FATP | ATP [cytosol] + CoA [cytosol] + Arachidonate [extracellular space] -> AMP [cytosol] + Diphosphate [cytosol] + Arachidonoyl Coenzyme A [cytosol] | several | - | (SLC27A4) or (SLC27A1) | -
Transport of Iodide via Uniport | Iodide [extracellular space] <-> Iodide [cytosol] | several | - | SLC5A8 | -
Na+ / Iodide Symport | 2 Sodium [extracellular space] + Iodide [extracellular space] <-> 2 Sodium [cytosol] + Iodide [cytosol] | several | - | SLC5A5 | -
HMR 6989 | Sodium [extracellular space] + Iodide [extracellular space] -> Sodium [cytosol] + Iodide [cytosol] | several | - | SLC5A5 | -
Resistance-Nodulation-Cell Division (Rnd) Tcdb:2.A.60.1.5 | Bicarbonate [cytosol] + Leukotriene D4 [extracellular space] + Glutathionyl-Leuc4 [cytosol] -> Bicarbonate [extracellular space] + Leukotriene D4 [cytosol] + Glutathionyl-Leuc4 [extracellular space] | several | - | SLCO1B1 | -
Transport of Leukotriene D4 | Leukotriene D4 [extracellular space] <-> Leukotriene D4 [cytosol] | several | - | - | -
Resistance-Nodulation-Cell Division (Rnd) Tcdb:2.A.60.1.5 | Bicarbonate [cytosol] + Glutathionyl-Leuc4 [cytosol] + W-Hydroxyl Arachidonic Acid [extracellular space] -> Bicarbonate [extracellular space] + Glutathionyl-Leuc4 [extracellular space] + W-Hydroxyl Arachidonic Acid [cytosol] | several | - | SLCO1B1 | -
Organic Anion Transporter 5 Utilized Transport | W-Hydroxyl Arachidonic Acid [extracellular space] <-> W-Hydroxyl Arachidonic Acid [cytosol] | several | - | SLC22A10 | -
Transport of W-Hydroxyl Arachidonic Acid, Active Transport | H2O [cytosol] + ATP [cytosol] + W-Hydroxyl Arachidonic Acid [cytosol] -> H+ [cytosol] + ADP [cytosol] + Orthophosphate [cytosol] + W-Hydroxyl Arachidonic Acid [extracellular space] | several | - | - | -
Resistance-Nodulation-Cell Division (Rnd) Tcdb:2.A.60.1.5 | Bicarbonate [cytosol] + 1-(S-Glutathionyl)-2,4-Dinitrobenzene [cytosol] + W-Hydroxyl Arachidonic Acid [extracellular space] -> Bicarbonate [extracellular space] + 1-(S-Glutathionyl)-2,4-Dinitrobenzene [extracellular space] + W-Hydroxyl Arachidonic Acid [cytosol] | several | - | SLCO1B1 | -
Transport of W-Hydroxyl Arachidonic Acid, Diffusion | W-Hydroxyl Arachidonic Acid [cytosol] <-> W-Hydroxyl Arachidonic Acid [extracellular space] | several | - | - | -
Resistance-Nodulation-Cell Division (Rnd) Tcdb:2.A.60.1.5 | Bicarbonate [cytosol] + S-Glutathionyl-Ethacrynic-Acid [cytosol] + W-Hydroxyl Arachidonic Acid [extracellular space] -> Bicarbonate [extracellular space] + S-Glutathionyl-Ethacrynic-Acid [extracellular space] + W-Hydroxyl Arachidonic Acid [cytosol] | several | - | SLCO1B1 | -
Resistance-Nodulation-Cell Division (Rnd) Tcdb:2.A.60.1.5 | Bicarbonate [cytosol] + Glutathionyl-Leuc4 [cytosol] + 9S,11,15S-Trihydroxy-Thromboxa-5Z,13E-Dien-1-Oic Acid [extracellular space] -> Bicarbonate [extracellular space] + Glutathionyl-Leuc4 [extracellular space] + 9S,11,15S-Trihydroxy-Thromboxa-5Z,13E-Dien-1-Oic Acid [cytosol] | several | - | SLCO1B1 | -
Resistance-Nodulation-Cell Division (Rnd) Tcdb:2.A.60.1.5 | Bicarbonate [cytosol] + Leukotriene A4 [extracellular space] + Glutathionyl-Leuc4 [cytosol] -> Bicarbonate [extracellular space] + Leukotriene A4 [cytosol] + Glutathionyl-Leuc4 [extracellular space] | several | - | SLCO1B1 | -
Transport of Leukotriene A4 | Leukotriene A4 [extracellular space] <-> Leukotriene A4 [cytosol] | several | - | SLC22A10 | -
Resistance-Nodulation-Cell Division (Rnd) Tcdb:2.A.60.1.5 | Bicarbonate [cytosol] + Leukotriene B4 [extracellular space] + Glutathionyl-Leuc4 [cytosol] -> Bicarbonate [extracellular space] + Leukotriene B4 [cytosol] + Glutathionyl-Leuc4 [extracellular space] | several | - | SLCO1B1 | -
Transport of Leukotriene B4 | Leukotriene B4 [extracellular space] <-> Leukotriene B4 [cytosol] | several | - | SLC22A10 | -
Resistance-Nodulation-Cell Division (Rnd) Tcdb:2.A.60.1.5 | Bicarbonate [cytosol] + Leukotriene E4 [extracellular space] + Glutathionyl-Leuc4 [cytosol] -> Bicarbonate [extracellular space] + Leukotriene E4 [cytosol] + Glutathionyl-Leuc4 [extracellular space] | several | - | SLCO1B1 | -
Transport of Leukotriene E4 | Leukotriene E4 [extracellular space] <-> Leukotriene E4 [cytosol] | several | - | SLC22A10 | -
Resistance-Nodulation-Cell Division (Rnd) Tcdb:2.A.60.1.5 | Bicarbonate [cytosol] + Leukotriene F4 [extracellular space] + Glutathionyl-Leuc4 [cytosol] -> Bicarbonate [extracellular space] + Leukotriene F4 [cytosol] + Glutathionyl-Leuc4 [extracellular space] | several | - | SLCO1B1 | -
Transport of Leukotriene F4 | Leukotriene F4 [extracellular space] <-> Leukotriene F4 [cytosol] | several | - | SLC22A10 | -
Resistance-Nodulation-Cell Division (Rnd) Tcdb:2.A.60.1.5 | Bicarbonate [cytosol] + Mono(Glucosyluronic Acid)Bilirubin [extracellular space] + Glutathionyl-Leuc4 [cytosol] -> Bicarbonate [extracellular space] + Mono(Glucosyluronic Acid)Bilirubin [cytosol] + Glutathionyl-Leuc4 [extracellular space] | several | - | SLCO1B1 | -
Resistance-Nodulation-Cell Division (Rnd) Tcdb:2.A.60.1.5 | Bicarbonate [cytosol] + Glutathionyl-Leuc4 [cytosol] + Prostaglandin-A1 [extracellular space] -> Bicarbonate [extracellular space] + Glutathionyl-Leuc4 [extracellular space] + Prostaglandin-A1 [cytosol] | several | - | SLCO1B1 | -
Resistance-Nodulation-Cell Division (Rnd) Tcdb:2.A.60.1.5 | Bicarbonate [cytosol] + Glutathionyl-Leuc4 [cytosol] + Prostaglandin-B1 [extracellular space] -> Bicarbonate [extracellular space] + Glutathionyl-Leuc4 [extracellular space] + Prostaglandin-B1 [cytosol] | several | - | SLCO1B1 | -
Resistance-Nodulation-Cell Division (Rnd) Tcdb:2.A.60.1.5 | Bicarbonate [cytosol] + Glutathionyl-Leuc4 [cytosol] + Prostaglandin-B2 [extracellular space] -> Bicarbonate [extracellular space] + Glutathionyl-Leuc4 [extracellular space] + Prostaglandin-B2 [cytosol] | several | - | SLCO1B1 | -
Resistance-Nodulation-Cell Division (Rnd) Tcdb:2.A.60.1.5 | Bicarbonate [cytosol] + Glutathionyl-Leuc4 [cytosol] + Prostaglandin-C1 [extracellular space] -> Bicarbonate [extracellular space] + Glutathionyl-Leuc4 [extracellular space] + Prostaglandin-C1 [cytosol] | several | - | SLCO1B1 | -
Resistance-Nodulation-Cell Division (Rnd) Tcdb:2.A.60.1.5 | Bicarbonate [cytosol] + Glutathionyl-Leuc4 [cytosol] + Prostaglandin-C2 [extracellular space] -> Bicarbonate [extracellular space] + Glutathionyl-Leuc4 [extracellular space] + Prostaglandin-C2 [cytosol] | several | - | SLCO1B1 | -
Resistance-Nodulation-Cell Division (Rnd) Tcdb:2.A.60.1.5 | Bicarbonate [cytosol] + Glutathionyl-Leuc4 [cytosol] + Prostaglandin-D1 [extracellular space] -> Bicarbonate [extracellular space] + Glutathionyl-Leuc4 [extracellular space] + Prostaglandin-D1 [cytosol] | several | - | SLCO1B1 | -
Resistance-Nodulation-Cell Division (Rnd) Tcdb:2.A.60.1.5 | Bicarbonate [cytosol] + Prostaglandin D2 [extracellular space] + Glutathionyl-Leuc4 [cytosol] -> Bicarbonate [extracellular space] + Prostaglandin D2 [cytosol] + Glutathionyl-Leuc4 [extracellular space] | several | - | SLCO1B1 | -
Organic Anion Transporter 5 Utilized Transport | Prostaglandin D2 [extracellular space] <-> Prostaglandin D2 [cytosol] | several | - | SLC22A10 | -
Resistance-Nodulation-Cell Division (Rnd) Tcdb:2.A.60.1.5 | Bicarbonate [cytosol] + Glutathionyl-Leuc4 [cytosol] + Prostaglandin-D3 [extracellular space] -> Bicarbonate [extracellular space] + Glutathionyl-Leuc4 [extracellular space] + Prostaglandin-D3 [cytosol] | several | - | SLCO1B1 | -
Resistance-Nodulation-Cell Division (Rnd) Tcdb:2.A.60.1.5 | Bicarbonate [cytosol] + Glutathionyl-Leuc4 [cytosol] + Prostaglandin-F1Alpha [extracellular space] -> Bicarbonate [extracellular space] + Glutathionyl-Leuc4 [extracellular space] + Prostaglandin-F1Alpha [cytosol] | several | - | SLCO1B1 | -
Resistance-Nodulation-Cell Division (Rnd) Tcdb:2.A.60.1.5 | Bicarbonate [cytosol] + Prostaglandin F2Alpha [extracellular space] + Glutathionyl-Leuc4 [cytosol] -> Bicarbonate [extracellular space] + Prostaglandin F2Alpha [cytosol] + Glutathionyl-Leuc4 [extracellular space] | several | - | SLCO1B1 | -
Resistance-Nodulation-Cell Division (Rnd) Tcdb:2.A.60.1.5 | Bicarbonate [cytosol] + Glutathionyl-Leuc4 [cytosol] + Prostaglandin-F2Beta [extracellular space] -> Bicarbonate [extracellular space] + Glutathionyl-Leuc4 [extracellular space] + Prostaglandin-F2Beta [cytosol] | several | - | SLCO1B1 | -
Resistance-Nodulation-Cell Division (Rnd) Tcdb:2.A.60.1.5 | Bicarbonate [cytosol] + Glutathionyl-Leuc4 [cytosol] + Prostaglandin-G2 [extracellular space] -> Bicarbonate [extracellular space] + Glutathionyl-Leuc4 [extracellular space] + Prostaglandin-G2 [cytosol] | several | - | SLCO1B1 | -
Resistance-Nodulation-Cell Division (Rnd) Tcdb:2.A.60.1.5 | Bicarbonate [cytosol] + Prostaglandin H2 [extracellular space] + Glutathionyl-Leuc4 [cytosol] -> Bicarbonate [extracellular space] + Prostaglandin H2 [cytosol] + Glutathionyl-Leuc4 [extracellular space] | several | - | SLCO1B1 | -
Resistance-Nodulation-Cell Division (Rnd) Tcdb:2.A.60.1.5 | Bicarbonate [cytosol] + Prostaglandin I2 [extracellular space] + Glutathionyl-Leuc4 [cytosol] -> Bicarbonate [extracellular space] + Prostaglandin I2 [cytosol] + Glutathionyl-Leuc4 [extracellular space] | several | - | SLCO1B1 | -
Estrone-Sulphate Transport by ABCa8 | H2O [cytosol] + ATP [cytosol] + Estrone 3-Sulfate [extracellular space] -> H+ [cytosol] + ADP [cytosol] + Orthophosphate [cytosol] + Estrone 3-Sulfate [cytosol] | several | - | ABCA8 | -
Resistance-Nodulation-Cell Division (Rnd) Tcdb:2.A.60.1.5 | Bicarbonate [cytosol] + Leukotriene D4 [extracellular space] + S-Glutathionyl-Ethacrynic-Acid [cytosol] -> Bicarbonate [extracellular space] + Leukotriene D4 [cytosol] + S-Glutathionyl-Ethacrynic-Acid [extracellular space] | several | - | SLCO1B1 | -
Resistance-Nodulation-Cell Division (Rnd) Tcdb:2.A.60.1.5 | Bicarbonate [cytosol] + S-Glutathionyl-Ethacrynic-Acid [cytosol] + 9S,11,15S-Trihydroxy-Thromboxa-5Z,13E-Dien-1-Oic Acid [extracellular space] -> Bicarbonate [extracellular space] + S-Glutathionyl-Ethacrynic-Acid [extracellular space] + 9S,11,15S-Trihydroxy-Thromboxa-5Z,13E-Dien-1-Oic Acid [cytosol] | several | - | SLCO1B1 | -
Resistance-Nodulation-Cell Division (Rnd) Tcdb:2.A.60.1.5 | Bicarbonate [cytosol] + Leukotriene A4 [extracellular space] + S-Glutathionyl-Ethacrynic-Acid [cytosol] -> Bicarbonate [extracellular space] + Leukotriene A4 [cytosol] + S-Glutathionyl-Ethacrynic-Acid [extracellular space] | several | - | SLCO1B1 | -
Resistance-Nodulation-Cell Division (Rnd) Tcdb:2.A.60.1.5 | Bicarbonate [cytosol] + Leukotriene B4 [extracellular space] + S-Glutathionyl-Ethacrynic-Acid [cytosol] -> Bicarbonate [extracellular space] + Leukotriene B4 [cytosol] + S-Glutathionyl-Ethacrynic-Acid [extracellular space] | several | - | SLCO1B1 | -
Resistance-Nodulation-Cell Division (Rnd) Tcdb:2.A.60.1.5 | Bicarbonate [cytosol] + Leukotriene E4 [extracellular space] + S-Glutathionyl-Ethacrynic-Acid [cytosol] -> Bicarbonate [extracellular space] + Leukotriene E4 [cytosol] + S-Glutathionyl-Ethacrynic-Acid [extracellular space] | several | - | SLCO1B1 | -
Resistance-Nodulation-Cell Division (Rnd) Tcdb:2.A.60.1.5 | Bicarbonate [cytosol] + Leukotriene F4 [extracellular space] + S-Glutathionyl-Ethacrynic-Acid [cytosol] -> Bicarbonate [extracellular space] + Leukotriene F4 [cytosol] + S-Glutathionyl-Ethacrynic-Acid [extracellular space] | several | - | SLCO1B1 | -
Resistance-Nodulation-Cell Division (Rnd) Tcdb:2.A.60.1.5 | Bicarbonate [cytosol] + Mono(Glucosyluronic Acid)Bilirubin [extracellular space] + S-Glutathionyl-Ethacrynic-Acid [cytosol] -> Bicarbonate [extracellular space] + Mono(Glucosyluronic Acid)Bilirubin [cytosol] + S-Glutathionyl-Ethacrynic-Acid [extracellular space] | several | - | SLCO1B1 | -
Resistance-Nodulation-Cell Division (Rnd) Tcdb:2.A.60.1.5 | Bicarbonate [cytosol] + S-Glutathionyl-Ethacrynic-Acid [cytosol] + Prostaglandin-A1 [extracellular space] -> Bicarbonate [extracellular space] + S-Glutathionyl-Ethacrynic-Acid [extracellular space] + Prostaglandin-A1 [cytosol] | several | - | SLCO1B1 | -
Resistance-Nodulation-Cell Division (Rnd) Tcdb:2.A.60.1.5 | Bicarbonate [cytosol] + S-Glutathionyl-Ethacrynic-Acid [cytosol] + Prostaglandin-B1 [extracellular space] -> Bicarbonate [extracellular space] + S-Glutathionyl-Ethacrynic-Acid [extracellular space] + Prostaglandin-B1 [cytosol] | several | - | SLCO1B1 | -